Naphthalene degradation in Staphylococcus aureus subsp aureus USA300 FPR3757
Subsystem of AGORA2 Staphylococcus aureus subsp aureus USA300 FPR3757, a genome-scale metabolic model of Staphylococcus aureus subsp aureus USA300 FPR3757, version 2.01. It holds 3 reactions and 1 gene.

reaction | equation | compartment | EC | gene rule | PMID
HSNOOX: salicylate,NADH:oxygen oxidoreductase | 4-Hydroxymethylsalicylate + 2 H+ + NADH + O2 => 4-Hydroxymethylcatechol + CO2 + H2O + NAD+ | cytosol | 1.14.13.1 | g.1556.peg.1577 | -
MCREAOOX: salicylate,NADH:oxygen oxidoreductase | 2 H+ + m-Cresotic acid + NADH + O2 => 4-Methylcatechol + CO2 + H2O + NAD+ | cytosol | 1.14.13.1 | g.1556.peg.1577 | -
SNOOX: salicylate,NADH:oxygen oxidoreductase | 3-Methylsalicylate + 2 H+ + NADH + O2 => 3-Methylcatechol + CO2 + H2O + NAD+ | cytosol | 1.14.13.1 | g.1556.peg.1577 | -